sucrose synthesis, sucrose degradation, pyrophosphate recycling in Arabidopsis thaliana
Subsystem of ArabidopsisCoreModel (emilpaulitz/PCM), a genome-scale metabolic model of Arabidopsis thaliana. It holds 6 reactions and 2 genes.

- H+ + D-Glucose 1-phosphate + Uridine triphosphate => pmet_UGPase in the cytosol. UDPG pyrophosphorylase (arm), encoded by UGP2 or UGP1.
- pmet_UGPase + 2.9728e-06 prot_P57751 => UDP-Glucose + Diphosphate in the cytosol. UDPG pyrophosphorylase (No1), encoded by UGP2.
- UDP-Glucose + Diphosphate => pmet_UGPase_c_REV in the cytosol. UDPG pyrophosphorylase (reversible) (arm), encoded by UGP2 or UGP1.
- 4.3745e-05 prot_P57751 + pmet_UGPase_c_REV => H+ + D-Glucose 1-phosphate + Uridine triphosphate in the cytosol. UDPG pyrophosphorylase (reversible) (No1), encoded by UGP2.
- 4.3745e-05 prot_Q9M9P3 + pmet_UGPase_c_REV => H+ + D-Glucose 1-phosphate + Uridine triphosphate in the cytosol. UDPG pyrophosphorylase (reversible) (No2), encoded by UGP1.
- pmet_UGPase + 2.9728e-06 prot_Q9M9P3 => UDP-Glucose + Diphosphate in the cytosol. UDPG pyrophosphorylase (No2), encoded by UGP1.

Genes: UGP2, UGP1